One subsystem of iMJC1_nov23 (hanepira/GSMM_iMJC1), a genome-scale metabolic model of Methylocystis parvus: 9 reactions and 4 genes.
The model file names no subsystems; reactions are grouped by the subsystem or pathway that their identifiers have in BiGG, VMH, KEGG or MetaCyc, so a group may be only a fragment of its pathway.

1. sn-Glycero-3-phosphocholine glycerophosphohydrolase, EC 3.1.4.2, 3.1.4.46
   H2O + Glycerophosphocholine → H+ + Glycerol-3-phosphate + Choline  (cytosol_0)

2. sn-Glycerol-3-phosphate:NADP+ 2-oxidoreductase, EC 1.1.1.94
   NADP + Glycerol-3-phosphate ⇌ NADPH + H+ + Glycerone-phosphate  (cytosol_0)
   Genes: OGR47_09225

3. sn-Glycerol-3-phosphate:NAD+ 2-oxidoreductase, EC 1.1.1.8, 1.1.1.94
   NAD + Glycerol-3-phosphate ⇌ NADH + H+ + Glycerone-phosphate  (cytosol_0)
   Genes: OGR47_09225

4. sn-Glycerol-3-phosphate:(acceptor) 2-oxidoreductase, EC 1.1.5.3, 1.1.99.5
   FAD + H+ + Glycerol-3-phosphate ⇌ Glycerone-phosphate + FADH2  (cytosol_0)

5. Acyl-CoA:glycerone-phosphate O-acyltransferase, EC 2.3.1.42
   Glycerone-phosphate + Acyl-CoA ⇌ CoA + Acylglycerone phosphate  (cytosol_0)

6. Phosphatidylcholine:sterol O-acyltransferase, EC 2.3.1.43
   Sterol + Lecithin ⇌ 2-Lysolecithin + Steryl ester  (cytosol_0)
   Genes: OGR47_17390

7. CTP:ethanolamine-phosphate cytidylyltransferase, EC 2.7.7.14
   CTP + Phosphoethanolamine ⇌ PPi + CDPethanolamine  (cytosol_0)
   Genes: OGR47_05895

8. sn-Glycero-3-phosphoethanolamine glycerophosphohydrolase, EC 3.1.4.2, 3.1.4.46
   H2O + Glycerophosphoethanolamine → H+ + Glycerol-3-phosphate + Aminoethanol  (cytosol_0)
   Genes: OGR47_11675

9. ethanolamine ammonia lyase acetaldehyde forming, EC 4.3.1.7
   Aminoethanol → NH3 + Acetaldehyde  (cytosol_0)

Subsystem: Glycerophospholipid metabolism